Genome-scale model of Yarrowia lipolytica W29 (yhong075-sketch/iyali26_gem), a genome-scale metabolic model of Yarrowia lipolytica: subsystems with one or two reactions

Maintenance
1. ATPase, cytosolic (R172), EC 3.6.1.5, 7.1.2.1
   H2O [cytoplasm] + ATP [cytoplasm] + H+_p+1 [cytoplasm] => phosphate [cytoplasm] + ADP [cytoplasm] + H+_p+1 [extracellular]
   Genes: YALI1_B28659g

Diphtamide biosynthesis
1. diphthine synthase (R286), EC 2.1.1.98, 2.1.1.314
   S-adenosyl-L-methionine + 2-(3-amino-3-carboxypropyl)-L-histidine => S-adenosyl-L-homocysteine + 2-[3-carboxy-3-(methylammonio)propyl]-L-histidine  (cytoplasm)
   Genes: COBRAProtein286

C5-branched dibasic acid metabolism
1. itaconate-CoA ligase (ADP-forming) (R496), EC 6.2.1.5
   ATP + CoA + itaconate <=> phosphate + ADP + itaconyl-CoA  (mitochondria)
   Genes: YALI1_D05873g and COBRAProtein458

Cysteine and methionine metabolism, one carbon pool by folate
1. methionine synthase (R545), EC 2.1.1.13
   5-methyltetrahydrofolate + L-homocysteine => L-methionine + THF  (cytoplasm)
   Genes: COBRAProtein64

Carbon metabolism
1. sedoheptulose 1,7-bisphosphate D-glyceraldehyde-3-phosphate-lyase (R720), EC 4.1.2.13, 4.1.2.-
   sedoheptulose 1,7-bisphosphate <=> D-erythrose 4-phosphate + dihydroxyacetone phosphate + 2 H+_p+1  (cytoplasm)
   Genes: COBRAProtein267

Taurine and hypotaurine metabolism
1. taurine dioxygenase (R747), EC 1.14.11.17
   2-oxoglutarate + oxygen + taurine + H+_p+1 => CO2 + succinate + sulphite + aminoacetaldehyde  (cytoplasm)
   Genes: YALI1_F30034g

Polyprenyl biosynthesis
1. all-trans-nonaprenyl-diphosphate synthase (four-IPP lump) (R763), EC 2.5.1.-, 2.5.1.85
   4 isopentenyl diphosphate + pentaprenyl diphosphate => 4 diphosphate + nonaprenyl diphosphate  (mitochondria)
   Genes: COBRAProtein644

ATPase
1. V-ATPase, Golgi (R794)
   2 H+_p+1 [cytoplasm] + H2O [cytoplasm] + ATP [cytoplasm] => phosphate [cytoplasm] + ADP [cytoplasm] + 2 H+_p+1 [Golgi apparatus]
   Genes: (COBRAProtein664 and COBRAProtein668 and YALI1_D00581g and COBRAProtein666 and COBRAProtein663 and YALI1_F20965g and COBRAProtein669 and YALI1_F31854g and YALI1_F21690g and YALI1_E37063g and YALI1_E32332g and COBRAProtein667) or (YALI1_F38820g and YALI1_F13017g)
2. V-ATPase, vacuole (R795)
   2 H+_p+1 [cytoplasm] + H2O [cytoplasm] + ATP [cytoplasm] => phosphate [cytoplasm] + ADP [cytoplasm] + 2 H+_p+1 [vacuole]
   Genes: (COBRAProtein664 and COBRAProtein668 and YALI1_D00581g and COBRAProtein666 and COBRAProtein663 and YALI1_F20965g and COBRAProtein669 and YALI1_F31854g and YALI1_F21690g and YALI1_E37063g and YALI1_E32332g and COBRAProtein667) or (YALI1_F38820g and YALI1_F13017g) Closed in the default model.

Fatty acid desaturation
1. palmitoyl-CoA desaturase (n-C16:0CoA - n-C16:1CoA), ER membrane (R1434), EC 1.14.19.1
   palmitoyl-CoA + oxygen + NADH => palmitoleoyl-CoA + 2 H2O + NAD  (endosomal membrane)
   Genes: YALI1_C07638g
2. stearoyl-CoA desaturase (n-C18:0CoA - n-C18:1CoA), ER membrane (R1435), EC 1.14.19.1
   stearoyl-CoA + oxygen + NADH => oleoyl-CoA + 2 H2O + NAD  (endosomal membrane)
   Genes: YALI1_C07638g

Transport, ER membrane to nucleus
1. 1-phosphatidyl-1D-myo-inositol transport, ER membrane-nucleus (R1812)
   1-phosphatidyl-1D-myo-inositol [endosomal membrane] <=> 1-phosphatidyl-1D-myo-inositol [nucleus]

Carbohydrate metabolism
1. Salicin 6-phosphate glucohydrolase (R1988), EC 3.2.1.86
   H2O + Salicin-6-phosphate + 2 H+_p+1 => D-glucose 6-phosphate + Salicyl alcohol  (cytoplasm)

Transport, vacuolar
1. L-histidine transport (R2055)
   L-histidine [cytoplasm] => L-histidine [vacuole]
   Genes: YALI1_F35690g or YALI1_D29523g or YALI1_E21478g
2. L-lysine transport (R2056)
   L-lysine [cytoplasm] => L-lysine [vacuole]
   Genes: YALI1_F35690g or YALI1_D29523g or YALI1_E21478g

Transport, Endoplasmic reticulum
1. UDP-N-acetyl-alpha-D-glucosamine transport (R2107)
   UDP-N-acetyl-D-glucosamine [endoplasmic reticulum] <=> UDP-N-acetyl-D-glucosamine [cytoplasm]

Transport, Extracellular
1. iron (II) transport (R2193)
   iron_Fe [extracellular] => iron_Fe [cytoplasm]
   Genes: (YALI1_D09277g and YALI1_D09308g) or (YALI1_D08684g and YALI1_D08564g)
2. Decanedioate extracellular transport (R2256)
   Decanedioate [cytoplasm] => Decanedioate [extracellular]

Nitrogen Metabolism
1. nitrilase (R2207), EC 3.5.5.1
   2 H2O + Indole 3 acetonitrile => ammonium + indole-3-acetate  (cytoplasm)
   Genes: YALI1_B09367g or YALI1_F36733g

Other Amino Acid Metabolism
1. nitrilase (R2210), EC 3.5.5.1
   2 H2O + alpha_Aminopropiononitrile => ammonium + L-alanine  (cytoplasm)
   Genes: YALI1_B09367g or YALI1_F36733g
2. nitrilase (R2213), EC 3.5.5.1
   2 H2O + gamma Amino gamma cyanobutanoate => ammonium + L-glutamate  (cytoplasm)
   Genes: YALI1_B09367g or YALI1_F36733g

Tyrosine Tryptophan and Phenylalanine Metabolism
1. amidase (R2251), EC 3.5.1.4, 3.5.1.11
   H2O + 2 => ammonium + Phenylacetic_acid  (cytoplasm)
   Genes: COBRAProtein165
2. amidase (R2252), EC 3.5.1.4, 3.5.1.11
   H2O + Indole 3 acetamide => ammonium + indole-3-acetate  (cytoplasm)
   Genes: COBRAProtein165

Transport, Peroxisomal
1. Dodecanedioate peroxisomal transport (R2260)
   Dodecanedioate [cytoplasm] => Dodecanedioate [extracellular]
2. Hexadecanedioate peroxisomal transport (R2264)
   Hexadecanedioate [cytoplasm] => Hexadecanedioate [extracellular]

Pyruvate Metabolism
1. acetyl CoA synthetase (R2268), EC 6.2.1.1
   CoA + ATP + Acetate + H+_p+1 => acetyl-CoA + AMP + diphosphate  (peroxisome)
   Genes: YALI1_F08845g

D-Limonene synthase
1. D-Limonene synthase (R2276)
   geranyl diphosphate => D-Limonene  (cytoplasm)

Transport
1. D-Limonene transport (R2277)
   D-Limonene [cytoplasm] <=> D-Limonene [extracellular]
2. 3-dehydroshikimate transport (R2279)
   3-dehydroshikimate [cytoplasm] <=> 3-dehydroshikimate [extracellular] + H+_p+1 [cytoplasm]